# Cardiolipin Biosynthesis CL(a-13:0/23:0/23:0/i-24:0) (SMP0288106)

Organism: Homo sapiens
Category: Metabolite Pathway / Metabolic

## Summary
Cardiolipin (CL) is an important component of the inner mitochondrial membrane where it constitutes about 20% of the total lipid composition. It is essential for the optimal function of numerous enzymes that are involved in mitochondrial energy metabolism (Wikipedia). Cardiolipin biosynthesis occurs mainly in the mitochondria, but there also exists an alternative synthesis route for CDP-diacylglycerol that takes place in the endoplasmic reticulum. This second route may supplement this pathway. All membrane-localized enzymes are coloured dark green in the image. First, dihydroxyacetone phosphate (or glycerone phosphate) from glycolysis is used by the cytosolic enzyme glycerol-3-phosphate dehydrogenase [NAD(+)] to synthesize sn-glycerol 3-phosphate. Second, the mitochondrial outer membrane enzyme glycerol-3-phosphate acyltransferase esterifies an acyl-group to the sn-1 position of sn-glycerol 3-phosphate to form 1-acyl-sn-glycerol 3-phosphate (lysophosphatidic acid or LPA). Third, the enzyme 1-acyl-sn-glycerol-3-phosphate acyltransferase converts LPA into phosphatidic acid (PA or 1,2-diacyl-sn-glycerol 3-phosphate) by esterifying an acyl-group to the sn-2 position of the glycerol backbone. PA is then transferred to the inner mitochondrial membrane to continue cardiolipin synthesis. Fourth, magnesium-dependent phosphatidate cytidylyltransferase catalyzes the conversion of PA into CDP-diacylglycerol. Fifth, CDP-diacylglycerol--glycerol-3-phosphate 3-phosphatidyltransferase synthesizes phosphatidylglycerophosphate (PGP). Sixth, phosphatidylglycerophosphatase and protein-tyrosine phosphatase dephosphorylates PGP to form phosphatidylglycerol (PG). Last, cardiolipin synthase catalyzes the synthesis of cardiolipin by transferring a phosphatidyl group from a second CDP-diacylglycerol to PG. It requires a divalent metal cation cofactor.

## Proteins
Glycerol-3-phosphate dehydrogenase [NAD(+)], cytoplasmic (GPD1, P21695); 1-Acyl-sn-glycerol-3-phosphate acyltransferase epsilon (AGPAT5, Q9NUQ2); Phosphatidate cytidylyltransferase 2 (CDS2, O95674); CDP-diacylglycerol--glycerol-3-phosphate 3-phosphatidyltransferase, mitochondrial (PGS1, Q32NB8); Phosphatidylglycerophosphatase and protein-tyrosine phosphatase 1 (PTPMT1, Q8WUK0); Cardiolipin synthase (CRLS1, Q9UJA2); Glycerol-3-phosphate acyltransferase

## Genes in the diagram
GPAM

## Metabolites
Anteisotridecanoyl-CoA; Coenzyme A; Cytidine monophosphate; Cytidine triphosphate; Dihydroxyacetone phosphate; Glycerol 3-phosphate; Hydrogen Ion; LysoPA(a-13:0/0:0); NAD; NADH; PG(16:0/16:0); Phosphate; Pyrophosphate; Water

## Reactions among these elements
1. Dihydroxyacetone phosphate + NADH => Glycerol 3-phosphate + NAD; catalyst: Glycerol-3-phosphate dehydrogenase [NAD(+)], cytoplasmic (GPD1)
2. Anteisotridecanoyl-CoA + Glycerol 3-phosphate => Coenzyme A + LysoPA(a-13:0/0:0); catalyst: Glycerol-3-phosphate acyltransferase (GPAM)

## References
PMID 16678169, PMID 21173190, PMID 22409430, PMID 18238778, PMID 16460752, PMID 24549054, PMID 7772607, PMID 14702039, PMID 17974005